One subsystem of AAA044N04 (celawson87/reverseEcology), a genome-scale metabolic model of an organism or community that the file does not name: 3 reactions and 3 genes.
The model file names no subsystems; reactions are grouped by the subsystem or pathway that their identifiers have in BiGG, VMH, KEGG or MetaCyc, so a group may be only a fragment of its pathway.

- D-Altronate -> H2O + 2-keto-3-deoxygluconate in the cytosol. D-Altronate hydro-lyase (EC 4.2.1.7), encoded by AAA044N04_CDS_2305.
- Xylose <-> D-Lyxulose in the cytosol. D-Xylose ketol-isomerase (EC 5.3.1.5), encoded by AAA044N04_CDS_1381.
- ATP + D-Lyxulose <-> ADP + D-Xylulose5-phosphate in the cytosol. ATP:D-xylulose 5-phosphotransferase (EC 2.7.1.17), encoded by AAA044N04_CDS_2434.

Genes: AAA044N04_CDS_2434, AAA044N04_CDS_2305, AAA044N04_CDS_1381

Subsystem: Pentose and glucuronate interconversions